One subsystem of KBase model GCF_000024105.1, a genome-scale metabolic model of Anaerococcus prevotii DSM 20548: 4 reactions and 3 genes.
The model file names no subsystems; reactions are grouped by the subsystem or pathway that their identifiers have in BiGG, VMH, KEGG or MetaCyc, so a group may be only a fragment of its pathway.

1. D-Galacturonate aldose-ketose-isomerase, EC 5.3.1.12
   D-Galacturonate ⇌ D-Tagaturonate  (cytosol)
   Genes: APRE_RS08200

2. D-Mannonate:NAD+ 5-oxidoreductase, EC 1.1.1.57
   NAD + D-Mannonate ⇌ NADH + H+ + D-Fructuronate  (cytosol)
   Genes: APRE_RS08210

3. D-glucuronate aldose-ketose-isomerase, EC 5.3.1.12
   Glucuronate ⇌ D-Fructuronate  (cytosol)
   Genes: APRE_RS08200

4. D-mannonate hydro-lyase, EC 4.2.1.8
   D-Mannonate → H2O + 2-keto-3-deoxygluconate  (cytosol)
   Genes: APRE_RS08205

Genes: APRE_RS08200, APRE_RS08210, APRE_RS08205

Subsystem: Pentose and glucuronate interconversions